2-carboxy-1,4-naphthoquinol biosynthesis in an organism or community that the file does not name
Subsystem of akk_GCF_023516715.1 (Zhangjyfree/fast-mic-manuscript), a genome-scale metabolic model of an organism or community that the file does not name. It holds 4 reactions and 2 genes.

- Succinylbenzoyl-CoA => CoA + 1-4-Dihydroxy-2-naphthoate in the cytosol. O-Succinylbenzoyl-CoA 1,4-dihydroxy-2-naphthoate-lyase (EC 4.1.3.36), encoded by NZ_JAMGSI010000003_1_141.
- H+ + 2-Oxoglutarate + Isochorismate => CO2 + Pyruvate + SHCHC in the cytosol. menaquinone biosynthesis protein-related (EC 2.2.1.9), no gene assigned.
- H+ + Succinylbenzoyl-CoA => H2O + 1,4-Dihydroxy-2-naphthoyl-CoA in the cytosol. 4-(2-carboxyphenyl)-4-oxobutanoyl-CoA dehydratase (cyclizing) (EC 4.1.3.36), encoded by NZ_JAMGSI010000003_1_141.
- H+ + 2-Oxoglutarate + Isochorismate => CO2 + 2-Succinyl-5-enolpyruvyl-6-hydroxy-3-cyclohexene-1-carboxylate in the cytosol. 2-succinyl-5-enolpyruvyl-6-hydroxy-3-cyclohexene-1-carboxylate synthase (EC 2.2.1.9), encoded by NZ_JAMGSI010000001_1_1128.

Genes: NZ_JAMGSI010000003_1_141, NZ_JAMGSI010000001_1_1128